Cardiolipin synthase (CRLS1, UniProt Q9UJA2) (part 90 of 108)

Organism: Homo sapiens

Reactions catalysed:
PG(i-13:0/i-18:0) + CDP-DG(a-25:0/i-15:0) => CL(i-13:0/i-18:0/a-25:0/i-15:0) + Cytidine monophosphate
PG(i-13:0/i-18:0) + CDP-DG(a-25:0/i-16:0) => CL(i-13:0/i-18:0/a-25:0/i-16:0) + Cytidine monophosphate
PG(i-13:0/i-18:0) + CDP-DG(a-25:0/i-17:0) => CL(i-13:0/i-18:0/a-25:0/i-17:0) + Cytidine monophosphate
PG(i-13:0/i-18:0) + CDP-DG(a-25:0/i-18:0) => CL(i-13:0/i-18:0/a-25:0/i-18:0) + Cytidine monophosphate
PG(i-13:0/i-18:0) + CDP-DG(a-25:0/i-19:0) => CL(i-13:0/i-18:0/a-25:0/i-19:0) + Cytidine monophosphate
PG(i-13:0/i-18:0) + CDP-DG(a-25:0/i-20:0) => CL(i-13:0/i-18:0/a-25:0/i-20:0) + Cytidine monophosphate
PG(i-13:0/i-18:0) + CDP-DG(a-25:0/i-21:0) => CL(i-13:0/i-18:0/a-25:0/i-21:0) + Cytidine monophosphate
PG(i-13:0/i-18:0) + CDP-DG(a-25:0/i-22:0) => CL(i-13:0/i-18:0/a-25:0/i-22:0) + Cytidine monophosphate
PG(i-13:0/i-18:0) + CDP-DG(a-25:0/i-24:0) => CL(i-13:0/i-18:0/a-25:0/i-24:0) + Cytidine monophosphate
PG(i-13:0/i-18:0) + CDP-DG(i-12:0/18:2(9Z,11Z)) => CL(i-13:0/i-18:0/i-12:0/18:2(9Z,11Z)) + Cytidine monophosphate
PG(i-13:0/i-18:0) + CDP-DG(i-12:0/a-13:0) => CL(i-13:0/i-18:0/i-12:0/a-13:0) + Cytidine monophosphate
PG(i-13:0/i-18:0) + CDP-DG(i-12:0/a-15:0) => CL(i-13:0/i-18:0/i-12:0/a-15:0) + Cytidine monophosphate
PG(i-13:0/i-18:0) + CDP-DG(i-12:0/a-17:0) => CL(i-13:0/i-18:0/i-12:0/a-17:0) + Cytidine monophosphate
PG(i-13:0/i-18:0) + CDP-DG(i-12:0/a-21:0) => CL(i-13:0/i-18:0/i-12:0/a-21:0) + Cytidine monophosphate
PG(i-13:0/i-18:0) + CDP-DG(i-12:0/a-25:0) => CL(i-13:0/i-18:0/i-12:0/a-25:0) + Cytidine monophosphate
PG(i-13:0/i-18:0) + CDP-DG(i-12:0/i-12:0) => CL(i-13:0/i-18:0/i-12:0/i-12:0) + Cytidine monophosphate
PG(i-13:0/i-18:0) + CDP-DG(i-12:0/i-13:0) => CL(i-13:0/i-18:0/i-12:0/i-13:0) + Cytidine monophosphate
PG(i-13:0/i-18:0) + CDP-DG(i-12:0/i-14:0) => CL(i-13:0/i-18:0/i-12:0/i-14:0) + Cytidine monophosphate
PG(i-13:0/i-18:0) + CDP-DG(i-12:0/i-15:0) => CL(i-13:0/i-18:0/i-12:0/i-15:0) + Cytidine monophosphate
PG(i-13:0/i-18:0) + CDP-DG(i-12:0/i-16:0) => CL(i-13:0/i-18:0/i-12:0/i-16:0) + Cytidine monophosphate
PG(i-13:0/i-18:0) + CDP-DG(i-12:0/i-17:0) => CL(i-13:0/i-18:0/i-12:0/i-17:0) + Cytidine monophosphate
PG(i-13:0/i-18:0) + CDP-DG(i-12:0/i-18:0) => CL(i-13:0/i-18:0/i-12:0/i-18:0) + Cytidine monophosphate
PG(i-13:0/i-18:0) + CDP-DG(i-12:0/i-19:0) => CL(i-13:0/i-18:0/i-12:0/i-19:0) + Cytidine monophosphate
PG(i-13:0/i-18:0) + CDP-DG(i-12:0/i-20:0) => CL(i-13:0/i-18:0/i-12:0/i-20:0) + Cytidine monophosphate
PG(i-13:0/i-18:0) + CDP-DG(i-12:0/i-21:0) => CL(i-13:0/i-18:0/i-12:0/i-21:0) + Cytidine monophosphate
PG(i-13:0/i-18:0) + CDP-DG(i-12:0/i-22:0) => CL(i-13:0/i-18:0/i-12:0/i-22:0) + Cytidine monophosphate
PG(i-13:0/i-18:0) + CDP-DG(i-12:0/i-24:0) => CL(i-13:0/i-18:0/i-12:0/i-24:0) + Cytidine monophosphate
PG(i-13:0/i-18:0) + CDP-DG(i-13:0/18:2(9Z,11Z)) => CL(i-13:0/i-18:0/i-13:0/18:2(9Z,11Z)) + Cytidine monophosphate
PG(i-13:0/i-18:0) + CDP-DG(i-13:0/a-13:0) => CL(i-13:0/i-18:0/i-13:0/a-13:0) + Cytidine monophosphate
PG(i-13:0/i-18:0) + CDP-DG(i-13:0/a-15:0) => CL(i-13:0/i-18:0/i-13:0/a-15:0) + Cytidine monophosphate
PG(i-13:0/i-18:0) + CDP-DG(i-13:0/a-17:0) => CL(i-13:0/i-18:0/i-13:0/a-17:0) + Cytidine monophosphate
PG(i-13:0/i-18:0) + CDP-DG(i-13:0/a-21:0) => CL(i-13:0/i-18:0/i-13:0/a-21:0) + Cytidine monophosphate
PG(i-13:0/i-18:0) + CDP-DG(i-13:0/a-25:0) => CL(i-13:0/i-18:0/i-13:0/a-25:0) + Cytidine monophosphate
PG(i-13:0/i-18:0) + CDP-DG(i-13:0/i-12:0) => CL(i-13:0/i-18:0/i-13:0/i-12:0) + Cytidine monophosphate
PG(i-13:0/i-18:0) + CDP-DG(i-13:0/i-13:0) => CL(i-13:0/i-18:0/i-13:0/i-13:0) + Cytidine monophosphate
PG(i-13:0/i-18:0) + CDP-DG(i-13:0/i-14:0) => CL(i-13:0/i-18:0/i-13:0/i-14:0) + Cytidine monophosphate
PG(i-13:0/i-18:0) + CDP-DG(i-13:0/i-15:0) => CL(i-13:0/i-18:0/i-13:0/i-15:0) + Cytidine monophosphate
PG(i-13:0/i-18:0) + CDP-DG(i-13:0/i-16:0) => CL(i-13:0/i-18:0/i-13:0/i-16:0) + Cytidine monophosphate
PG(i-13:0/i-18:0) + CDP-DG(i-13:0/i-17:0) => CL(i-13:0/i-18:0/i-13:0/i-17:0) + Cytidine monophosphate
PG(i-13:0/i-18:0) + CDP-DG(i-13:0/i-18:0) => CL(i-13:0/i-18:0/i-13:0/i-18:0) + Cytidine monophosphate
PG(i-13:0/i-18:0) + CDP-DG(i-13:0/i-19:0) => CL(i-13:0/i-18:0/i-13:0/i-19:0) + Cytidine monophosphate
PG(i-13:0/i-18:0) + CDP-DG(i-13:0/i-20:0) => CL(i-13:0/i-18:0/i-13:0/i-20:0) + Cytidine monophosphate
PG(i-13:0/i-18:0) + CDP-DG(i-13:0/i-21:0) => CL(i-13:0/i-18:0/i-13:0/i-21:0) + Cytidine monophosphate
PG(i-13:0/i-18:0) + CDP-DG(i-13:0/i-22:0) => CL(i-13:0/i-18:0/i-13:0/i-22:0) + Cytidine monophosphate
PG(i-13:0/i-18:0) + CDP-DG(i-13:0/i-24:0) => CL(i-13:0/i-18:0/i-13:0/i-24:0) + Cytidine monophosphate
PG(i-13:0/i-18:0) + CDP-DG(i-14:0/18:2(9Z,11Z)) => CL(i-13:0/i-18:0/i-14:0/18:2(9Z,11Z)) + Cytidine monophosphate
PG(i-13:0/i-18:0) + CDP-DG(i-14:0/a-13:0) => CL(i-13:0/i-18:0/i-14:0/a-13:0) + Cytidine monophosphate
PG(i-13:0/i-18:0) + CDP-DG(i-14:0/a-15:0) => CL(i-13:0/i-18:0/i-14:0/a-15:0) + Cytidine monophosphate
PG(i-13:0/i-18:0) + CDP-DG(i-14:0/a-17:0) => CL(i-13:0/i-18:0/i-14:0/a-17:0) + Cytidine monophosphate
PG(i-13:0/i-18:0) + CDP-DG(i-14:0/a-21:0) => CL(i-13:0/i-18:0/i-14:0/a-21:0) + Cytidine monophosphate
PG(i-13:0/i-18:0) + CDP-DG(i-14:0/a-25:0) => CL(i-13:0/i-18:0/i-14:0/a-25:0) + Cytidine monophosphate
PG(i-13:0/i-18:0) + CDP-DG(i-14:0/i-12:0) => CL(i-13:0/i-18:0/i-14:0/i-12:0) + Cytidine monophosphate
PG(i-13:0/i-18:0) + CDP-DG(i-14:0/i-13:0) => CL(i-13:0/i-18:0/i-14:0/i-13:0) + Cytidine monophosphate
PG(i-13:0/i-18:0) + CDP-DG(i-14:0/i-14:0) => CL(i-13:0/i-18:0/i-14:0/i-14:0) + Cytidine monophosphate
PG(i-13:0/i-18:0) + CDP-DG(i-14:0/i-15:0) => CL(i-13:0/i-18:0/i-14:0/i-15:0) + Cytidine monophosphate
PG(i-13:0/i-18:0) + CDP-DG(i-14:0/i-16:0) => CL(i-13:0/i-18:0/i-14:0/i-16:0) + Cytidine monophosphate
PG(i-13:0/i-18:0) + CDP-DG(i-14:0/i-17:0) => CL(i-13:0/i-18:0/i-14:0/i-17:0) + Cytidine monophosphate
PG(i-13:0/i-18:0) + CDP-DG(i-14:0/i-18:0) => CL(i-13:0/i-18:0/i-14:0/i-18:0) + Cytidine monophosphate
PG(i-13:0/i-18:0) + CDP-DG(i-14:0/i-19:0) => CL(i-13:0/i-18:0/i-14:0/i-19:0) + Cytidine monophosphate
PG(i-13:0/i-18:0) + CDP-DG(i-14:0/i-20:0) => CL(i-13:0/i-18:0/i-14:0/i-20:0) + Cytidine monophosphate
PG(i-13:0/i-18:0) + CDP-DG(i-14:0/i-21:0) => CL(i-13:0/i-18:0/i-14:0/i-21:0) + Cytidine monophosphate
PG(i-13:0/i-18:0) + CDP-DG(i-14:0/i-22:0) => CL(i-13:0/i-18:0/i-14:0/i-22:0) + Cytidine monophosphate
PG(i-13:0/i-18:0) + CDP-DG(i-14:0/i-24:0) => CL(i-13:0/i-18:0/i-14:0/i-24:0) + Cytidine monophosphate
PG(i-13:0/i-18:0) + CDP-DG(i-15:0/18:2(9Z,11Z)) => CL(i-13:0/i-18:0/i-15:0/18:2(9Z,11Z)) + Cytidine monophosphate
PG(i-13:0/i-18:0) + CDP-DG(i-15:0/a-13:0) => CL(i-13:0/i-18:0/i-15:0/a-13:0) + Cytidine monophosphate
PG(i-13:0/i-18:0) + CDP-DG(i-15:0/a-15:0) => CL(i-13:0/i-18:0/i-15:0/a-15:0) + Cytidine monophosphate
PG(i-13:0/i-18:0) + CDP-DG(i-15:0/a-17:0) => CL(i-13:0/i-18:0/i-15:0/a-17:0) + Cytidine monophosphate
PG(i-13:0/i-18:0) + CDP-DG(i-15:0/a-21:0) => CL(i-13:0/i-18:0/i-15:0/a-21:0) + Cytidine monophosphate
PG(i-13:0/i-18:0) + CDP-DG(i-15:0/a-25:0) => CL(i-13:0/i-18:0/i-15:0/a-25:0) + Cytidine monophosphate
PG(i-13:0/i-18:0) + CDP-DG(i-15:0/i-12:0) => CL(i-13:0/i-18:0/i-15:0/i-12:0) + Cytidine monophosphate
PG(i-13:0/i-18:0) + CDP-DG(i-15:0/i-13:0) => CL(i-13:0/i-18:0/i-15:0/i-13:0) + Cytidine monophosphate
PG(i-13:0/i-18:0) + CDP-DG(i-15:0/i-14:0) => CL(i-13:0/i-18:0/i-15:0/i-14:0) + Cytidine monophosphate
PG(i-13:0/i-18:0) + CDP-DG(i-15:0/i-15:0) => CL(i-13:0/i-18:0/i-15:0/i-15:0) + Cytidine monophosphate
PG(i-13:0/i-18:0) + CDP-DG(i-15:0/i-16:0) => CL(i-13:0/i-18:0/i-15:0/i-16:0) + Cytidine monophosphate
PG(i-13:0/i-18:0) + CDP-DG(i-15:0/i-17:0) => CL(i-13:0/i-18:0/i-15:0/i-17:0) + Cytidine monophosphate
PG(i-13:0/i-18:0) + CDP-DG(i-15:0/i-18:0) => CL(i-13:0/i-18:0/i-15:0/i-18:0) + Cytidine monophosphate
PG(i-13:0/i-18:0) + CDP-DG(i-15:0/i-19:0) => CL(i-13:0/i-18:0/i-15:0/i-19:0) + Cytidine monophosphate
PG(i-13:0/i-18:0) + CDP-DG(i-15:0/i-20:0) => CL(i-13:0/i-18:0/i-15:0/i-20:0) + Cytidine monophosphate
PG(i-13:0/i-18:0) + CDP-DG(i-15:0/i-21:0) => CL(i-13:0/i-18:0/i-15:0/i-21:0) + Cytidine monophosphate
PG(i-13:0/i-18:0) + CDP-DG(i-15:0/i-22:0) => CL(i-13:0/i-18:0/i-15:0/i-22:0) + Cytidine monophosphate
PG(i-13:0/i-18:0) + CDP-DG(i-15:0/i-24:0) => CL(i-13:0/i-18:0/i-15:0/i-24:0) + Cytidine monophosphate
PG(i-13:0/i-18:0) + CDP-DG(i-16:0/18:2(9Z,11Z)) => CL(i-13:0/i-18:0/i-16:0/18:2(9Z,11Z)) + Cytidine monophosphate
PG(i-13:0/i-18:0) + CDP-DG(i-16:0/a-13:0) => CL(i-13:0/i-18:0/i-16:0/a-13:0) + Cytidine monophosphate
PG(i-13:0/i-18:0) + CDP-DG(i-16:0/a-15:0) => CL(i-13:0/i-18:0/i-16:0/a-15:0) + Cytidine monophosphate
PG(i-13:0/i-18:0) + CDP-DG(i-16:0/a-17:0) => CL(i-13:0/i-18:0/i-16:0/a-17:0) + Cytidine monophosphate
PG(i-13:0/i-18:0) + CDP-DG(i-16:0/a-21:0) => CL(i-13:0/i-18:0/i-16:0/a-21:0) + Cytidine monophosphate
PG(i-13:0/i-18:0) + CDP-DG(i-16:0/a-25:0) => CL(i-13:0/i-18:0/i-16:0/a-25:0) + Cytidine monophosphate
PG(i-13:0/i-18:0) + CDP-DG(i-16:0/i-12:0) => CL(i-13:0/i-18:0/i-16:0/i-12:0) + Cytidine monophosphate
PG(i-13:0/i-18:0) + CDP-DG(i-16:0/i-13:0) => CL(i-13:0/i-18:0/i-16:0/i-13:0) + Cytidine monophosphate
PG(i-13:0/i-18:0) + CDP-DG(i-16:0/i-14:0) => CL(i-13:0/i-18:0/i-16:0/i-14:0) + Cytidine monophosphate
PG(i-13:0/i-18:0) + CDP-DG(i-16:0/i-15:0) => CL(i-13:0/i-18:0/i-16:0/i-15:0) + Cytidine monophosphate
PG(i-13:0/i-18:0) + CDP-DG(i-16:0/i-16:0) => CL(i-13:0/i-18:0/i-16:0/i-16:0) + Cytidine monophosphate
PG(i-13:0/i-18:0) + CDP-DG(i-16:0/i-17:0) => CL(i-13:0/i-18:0/i-16:0/i-17:0) + Cytidine monophosphate
PG(i-13:0/i-18:0) + CDP-DG(i-16:0/i-18:0) => CL(i-13:0/i-18:0/i-16:0/i-18:0) + Cytidine monophosphate
PG(i-13:0/i-18:0) + CDP-DG(i-16:0/i-19:0) => CL(i-13:0/i-18:0/i-16:0/i-19:0) + Cytidine monophosphate
PG(i-13:0/i-18:0) + CDP-DG(i-16:0/i-20:0) => CL(i-13:0/i-18:0/i-16:0/i-20:0) + Cytidine monophosphate
PG(i-13:0/i-18:0) + CDP-DG(i-16:0/i-21:0) => CL(i-13:0/i-18:0/i-16:0/i-21:0) + Cytidine monophosphate
PG(i-13:0/i-18:0) + CDP-DG(i-16:0/i-22:0) => CL(i-13:0/i-18:0/i-16:0/i-22:0) + Cytidine monophosphate
PG(i-13:0/i-18:0) + CDP-DG(i-16:0/i-24:0) => CL(i-13:0/i-18:0/i-16:0/i-24:0) + Cytidine monophosphate
PG(i-13:0/i-18:0) + CDP-DG(i-17:0/18:2(9Z,11Z)) => CL(i-13:0/i-18:0/i-17:0/18:2(9Z,11Z)) + Cytidine monophosphate
PG(i-13:0/i-18:0) + CDP-DG(i-17:0/a-13:0) => CL(i-13:0/i-18:0/i-17:0/a-13:0) + Cytidine monophosphate
PG(i-13:0/i-18:0) + CDP-DG(i-17:0/a-15:0) => CL(i-13:0/i-18:0/i-17:0/a-15:0) + Cytidine monophosphate
PG(i-13:0/i-18:0) + CDP-DG(i-17:0/a-17:0) => CL(i-13:0/i-18:0/i-17:0/a-17:0) + Cytidine monophosphate
PG(i-13:0/i-18:0) + CDP-DG(i-17:0/a-21:0) => CL(i-13:0/i-18:0/i-17:0/a-21:0) + Cytidine monophosphate
PG(i-13:0/i-18:0) + CDP-DG(i-17:0/a-25:0) => CL(i-13:0/i-18:0/i-17:0/a-25:0) + Cytidine monophosphate
PG(i-13:0/i-18:0) + CDP-DG(i-17:0/i-12:0) => CL(i-13:0/i-18:0/i-17:0/i-12:0) + Cytidine monophosphate
PG(i-13:0/i-18:0) + CDP-DG(i-17:0/i-13:0) => CL(i-13:0/i-18:0/i-17:0/i-13:0) + Cytidine monophosphate
PG(i-13:0/i-18:0) + CDP-DG(i-17:0/i-14:0) => CL(i-13:0/i-18:0/i-17:0/i-14:0) + Cytidine monophosphate
PG(i-13:0/i-18:0) + CDP-DG(i-17:0/i-15:0) => CL(i-13:0/i-18:0/i-17:0/i-15:0) + Cytidine monophosphate
PG(i-13:0/i-18:0) + CDP-DG(i-17:0/i-16:0) => CL(i-13:0/i-18:0/i-17:0/i-16:0) + Cytidine monophosphate
PG(i-13:0/i-18:0) + CDP-DG(i-17:0/i-17:0) => CL(i-13:0/i-18:0/i-17:0/i-17:0) + Cytidine monophosphate
PG(i-13:0/i-18:0) + CDP-DG(i-17:0/i-18:0) => CL(i-13:0/i-18:0/i-17:0/i-18:0) + Cytidine monophosphate
PG(i-13:0/i-18:0) + CDP-DG(i-17:0/i-19:0) => CL(i-13:0/i-18:0/i-17:0/i-19:0) + Cytidine monophosphate
PG(i-13:0/i-18:0) + CDP-DG(i-17:0/i-20:0) => CL(i-13:0/i-18:0/i-17:0/i-20:0) + Cytidine monophosphate
PG(i-13:0/i-18:0) + CDP-DG(i-17:0/i-21:0) => CL(i-13:0/i-18:0/i-17:0/i-21:0) + Cytidine monophosphate
PG(i-13:0/i-18:0) + CDP-DG(i-17:0/i-22:0) => CL(i-13:0/i-18:0/i-17:0/i-22:0) + Cytidine monophosphate
PG(i-13:0/i-18:0) + CDP-DG(i-17:0/i-24:0) => CL(i-13:0/i-18:0/i-17:0/i-24:0) + Cytidine monophosphate
PG(i-13:0/i-18:0) + CDP-DG(i-18:0/18:2(9Z,11Z)) => CL(i-13:0/i-18:0/i-18:0/18:2(9Z,11Z)) + Cytidine monophosphate
PG(i-13:0/i-18:0) + CDP-DG(i-18:0/a-13:0) => CL(i-13:0/i-18:0/i-18:0/a-13:0) + Cytidine monophosphate
PG(i-13:0/i-18:0) + CDP-DG(i-18:0/a-15:0) => CL(i-13:0/i-18:0/i-18:0/a-15:0) + Cytidine monophosphate
PG(i-13:0/i-18:0) + CDP-DG(i-18:0/a-17:0) => CL(i-13:0/i-18:0/i-18:0/a-17:0) + Cytidine monophosphate
PG(i-13:0/i-18:0) + CDP-DG(i-18:0/a-21:0) => CL(i-13:0/i-18:0/i-18:0/a-21:0) + Cytidine monophosphate
PG(i-13:0/i-18:0) + CDP-DG(i-18:0/a-25:0) => CL(i-13:0/i-18:0/i-18:0/a-25:0) + Cytidine monophosphate
PG(i-13:0/i-18:0) + CDP-DG(i-18:0/i-12:0) => CL(i-13:0/i-18:0/i-18:0/i-12:0) + Cytidine monophosphate
PG(i-13:0/i-18:0) + CDP-DG(i-18:0/i-13:0) => CL(i-13:0/i-18:0/i-18:0/i-13:0) + Cytidine monophosphate
PG(i-13:0/i-18:0) + CDP-DG(i-18:0/i-14:0) => CL(i-13:0/i-18:0/i-18:0/i-14:0) + Cytidine monophosphate
PG(i-13:0/i-18:0) + CDP-DG(i-18:0/i-15:0) => CL(i-13:0/i-18:0/i-18:0/i-15:0) + Cytidine monophosphate
PG(i-13:0/i-18:0) + CDP-DG(i-18:0/i-16:0) => CL(i-13:0/i-18:0/i-18:0/i-16:0) + Cytidine monophosphate
PG(i-13:0/i-18:0) + CDP-DG(i-18:0/i-17:0) => CL(i-13:0/i-18:0/i-18:0/i-17:0) + Cytidine monophosphate
PG(i-13:0/i-18:0) + CDP-DG(i-18:0/i-18:0) => CL(i-13:0/i-18:0/i-18:0/i-18:0) + Cytidine monophosphate
PG(i-13:0/i-18:0) + CDP-DG(i-18:0/i-19:0) => CL(i-13:0/i-18:0/i-18:0/i-19:0) + Cytidine monophosphate
PG(i-13:0/i-18:0) + CDP-DG(i-18:0/i-20:0) => CL(i-13:0/i-18:0/i-18:0/i-20:0) + Cytidine monophosphate
PG(i-13:0/i-18:0) + CDP-DG(i-18:0/i-21:0) => CL(i-13:0/i-18:0/i-18:0/i-21:0) + Cytidine monophosphate
PG(i-13:0/i-18:0) + CDP-DG(i-18:0/i-22:0) => CL(i-13:0/i-18:0/i-18:0/i-22:0) + Cytidine monophosphate
PG(i-13:0/i-18:0) + CDP-DG(i-18:0/i-24:0) => CL(i-13:0/i-18:0/i-18:0/i-24:0) + Cytidine monophosphate
PG(i-13:0/i-18:0) + CDP-DG(i-19:0/18:2(9Z,11Z)) => CL(i-13:0/i-18:0/i-19:0/18:2(9Z,11Z)) + Cytidine monophosphate
PG(i-13:0/i-18:0) + CDP-DG(i-19:0/a-13:0) => CL(i-13:0/i-18:0/i-19:0/a-13:0) + Cytidine monophosphate
PG(i-13:0/i-18:0) + CDP-DG(i-19:0/a-15:0) => CL(i-13:0/i-18:0/i-19:0/a-15:0) + Cytidine monophosphate
PG(i-13:0/i-18:0) + CDP-DG(i-19:0/a-17:0) => CL(i-13:0/i-18:0/i-19:0/a-17:0) + Cytidine monophosphate
PG(i-13:0/i-18:0) + CDP-DG(i-19:0/a-21:0) => CL(i-13:0/i-18:0/i-19:0/a-21:0) + Cytidine monophosphate
PG(i-13:0/i-18:0) + CDP-DG(i-19:0/a-25:0) => CL(i-13:0/i-18:0/i-19:0/a-25:0) + Cytidine monophosphate
PG(i-13:0/i-18:0) + CDP-DG(i-19:0/i-12:0) => CL(i-13:0/i-18:0/i-19:0/i-12:0) + Cytidine monophosphate
PG(i-13:0/i-18:0) + CDP-DG(i-19:0/i-13:0) => CL(i-13:0/i-18:0/i-19:0/i-13:0) + Cytidine monophosphate
PG(i-13:0/i-18:0) + CDP-DG(i-19:0/i-14:0) => CL(i-13:0/i-18:0/i-19:0/i-14:0) + Cytidine monophosphate
PG(i-13:0/i-18:0) + CDP-DG(i-19:0/i-15:0) => CL(i-13:0/i-18:0/i-19:0/i-15:0) + Cytidine monophosphate
PG(i-13:0/i-18:0) + CDP-DG(i-19:0/i-16:0) => CL(i-13:0/i-18:0/i-19:0/i-16:0) + Cytidine monophosphate
PG(i-13:0/i-18:0) + CDP-DG(i-19:0/i-17:0) => CL(i-13:0/i-18:0/i-19:0/i-17:0) + Cytidine monophosphate
PG(i-13:0/i-18:0) + CDP-DG(i-19:0/i-18:0) => CL(i-13:0/i-18:0/i-19:0/i-18:0) + Cytidine monophosphate
PG(i-13:0/i-18:0) + CDP-DG(i-19:0/i-19:0) => CL(i-13:0/i-18:0/i-19:0/i-19:0) + Cytidine monophosphate
PG(i-13:0/i-18:0) + CDP-DG(i-19:0/i-20:0) => CL(i-13:0/i-18:0/i-19:0/i-20:0) + Cytidine monophosphate
PG(i-13:0/i-18:0) + CDP-DG(i-19:0/i-21:0) => CL(i-13:0/i-18:0/i-19:0/i-21:0) + Cytidine monophosphate
PG(i-13:0/i-18:0) + CDP-DG(i-19:0/i-22:0) => CL(i-13:0/i-18:0/i-19:0/i-22:0) + Cytidine monophosphate
PG(i-13:0/i-18:0) + CDP-DG(i-19:0/i-24:0) => CL(i-13:0/i-18:0/i-19:0/i-24:0) + Cytidine monophosphate
PG(i-13:0/i-18:0) + CDP-DG(i-20:0/18:2(9Z,11Z)) => CL(i-13:0/i-18:0/i-20:0/18:2(9Z,11Z)) + Cytidine monophosphate
PG(i-13:0/i-18:0) + CDP-DG(i-20:0/a-13:0) => CL(i-13:0/i-18:0/i-20:0/a-13:0) + Cytidine monophosphate
PG(i-13:0/i-18:0) + CDP-DG(i-20:0/a-15:0) => CL(i-13:0/i-18:0/i-20:0/a-15:0) + Cytidine monophosphate
PG(i-13:0/i-18:0) + CDP-DG(i-20:0/a-17:0) => CL(i-13:0/i-18:0/i-20:0/a-17:0) + Cytidine monophosphate
PG(i-13:0/i-18:0) + CDP-DG(i-20:0/a-21:0) => CL(i-13:0/i-18:0/i-20:0/a-21:0) + Cytidine monophosphate
PG(i-13:0/i-18:0) + CDP-DG(i-20:0/a-25:0) => CL(i-13:0/i-18:0/i-20:0/a-25:0) + Cytidine monophosphate
PG(i-13:0/i-18:0) + CDP-DG(i-20:0/i-12:0) => CL(i-13:0/i-18:0/i-20:0/i-12:0) + Cytidine monophosphate
PG(i-13:0/i-18:0) + CDP-DG(i-20:0/i-13:0) => CL(i-13:0/i-18:0/i-20:0/i-13:0) + Cytidine monophosphate
PG(i-13:0/i-18:0) + CDP-DG(i-20:0/i-14:0) => CL(i-13:0/i-18:0/i-20:0/i-14:0) + Cytidine monophosphate
PG(i-13:0/i-18:0) + CDP-DG(i-20:0/i-15:0) => CL(i-13:0/i-18:0/i-20:0/i-15:0) + Cytidine monophosphate
PG(i-13:0/i-18:0) + CDP-DG(i-20:0/i-16:0) => CL(i-13:0/i-18:0/i-20:0/i-16:0) + Cytidine monophosphate
PG(i-13:0/i-18:0) + CDP-DG(i-20:0/i-17:0) => CL(i-13:0/i-18:0/i-20:0/i-17:0) + Cytidine monophosphate
PG(i-13:0/i-18:0) + CDP-DG(i-20:0/i-18:0) => CL(i-13:0/i-18:0/i-20:0/i-18:0) + Cytidine monophosphate
PG(i-13:0/i-18:0) + CDP-DG(i-20:0/i-19:0) => CL(i-13:0/i-18:0/i-20:0/i-19:0) + Cytidine monophosphate
PG(i-13:0/i-18:0) + CDP-DG(i-20:0/i-20:0) => CL(i-13:0/i-18:0/i-20:0/i-20:0) + Cytidine monophosphate
PG(i-13:0/i-18:0) + CDP-DG(i-20:0/i-21:0) => CL(i-13:0/i-18:0/i-20:0/i-21:0) + Cytidine monophosphate
PG(i-13:0/i-18:0) + CDP-DG(i-20:0/i-22:0) => CL(i-13:0/i-18:0/i-20:0/i-22:0) + Cytidine monophosphate
PG(i-13:0/i-18:0) + CDP-DG(i-20:0/i-24:0) => CL(i-13:0/i-18:0/i-20:0/i-24:0) + Cytidine monophosphate
PG(i-13:0/i-18:0) + CDP-DG(i-21:0/18:2(9Z,11Z)) => CL(i-13:0/i-18:0/i-21:0/18:2(9Z,11Z)) + Cytidine monophosphate
PG(i-13:0/i-18:0) + CDP-DG(i-21:0/a-13:0) => CL(i-13:0/i-18:0/i-21:0/a-13:0) + Cytidine monophosphate
PG(i-13:0/i-18:0) + CDP-DG(i-21:0/a-15:0) => CL(i-13:0/i-18:0/i-21:0/a-15:0) + Cytidine monophosphate
PG(i-13:0/i-18:0) + CDP-DG(i-21:0/a-17:0) => CL(i-13:0/i-18:0/i-21:0/a-17:0) + Cytidine monophosphate
PG(i-13:0/i-18:0) + CDP-DG(i-21:0/a-21:0) => CL(i-13:0/i-18:0/i-21:0/a-21:0) + Cytidine monophosphate
PG(i-13:0/i-18:0) + CDP-DG(i-21:0/a-25:0) => CL(i-13:0/i-18:0/i-21:0/a-25:0) + Cytidine monophosphate
PG(i-13:0/i-18:0) + CDP-DG(i-21:0/i-12:0) => CL(i-13:0/i-18:0/i-21:0/i-12:0) + Cytidine monophosphate
PG(i-13:0/i-18:0) + CDP-DG(i-21:0/i-13:0) => CL(i-13:0/i-18:0/i-21:0/i-13:0) + Cytidine monophosphate
PG(i-13:0/i-18:0) + CDP-DG(i-21:0/i-14:0) => CL(i-13:0/i-18:0/i-21:0/i-14:0) + Cytidine monophosphate
PG(i-13:0/i-18:0) + CDP-DG(i-21:0/i-15:0) => CL(i-13:0/i-18:0/i-21:0/i-15:0) + Cytidine monophosphate
PG(i-13:0/i-18:0) + CDP-DG(i-21:0/i-16:0) => CL(i-13:0/i-18:0/i-21:0/i-16:0) + Cytidine monophosphate
PG(i-13:0/i-18:0) + CDP-DG(i-21:0/i-17:0) => CL(i-13:0/i-18:0/i-21:0/i-17:0) + Cytidine monophosphate
PG(i-13:0/i-18:0) + CDP-DG(i-21:0/i-18:0) => CL(i-13:0/i-18:0/i-21:0/i-18:0) + Cytidine monophosphate
PG(i-13:0/i-18:0) + CDP-DG(i-21:0/i-19:0) => CL(i-13:0/i-18:0/i-21:0/i-19:0) + Cytidine monophosphate
PG(i-13:0/i-18:0) + CDP-DG(i-21:0/i-20:0) => CL(i-13:0/i-18:0/i-21:0/i-20:0) + Cytidine monophosphate
PG(i-13:0/i-18:0) + CDP-DG(i-21:0/i-21:0) => CL(i-13:0/i-18:0/i-21:0/i-21:0) + Cytidine monophosphate
PG(i-13:0/i-18:0) + CDP-DG(i-21:0/i-22:0) => CL(i-13:0/i-18:0/i-21:0/i-22:0) + Cytidine monophosphate
PG(i-13:0/i-18:0) + CDP-DG(i-21:0/i-24:0) => CL(i-13:0/i-18:0/i-21:0/i-24:0) + Cytidine monophosphate
PG(i-13:0/i-18:0) + CDP-DG(i-22:0/18:2(9Z,11Z)) => CL(i-13:0/i-18:0/i-22:0/18:2(9Z,11Z)) + Cytidine monophosphate
PG(i-13:0/i-18:0) + CDP-DG(i-22:0/a-13:0) => CL(i-13:0/i-18:0/i-22:0/a-13:0) + Cytidine monophosphate
PG(i-13:0/i-18:0) + CDP-DG(i-22:0/a-15:0) => CL(i-13:0/i-18:0/i-22:0/a-15:0) + Cytidine monophosphate
PG(i-13:0/i-18:0) + CDP-DG(i-22:0/a-17:0) => CL(i-13:0/i-18:0/i-22:0/a-17:0) + Cytidine monophosphate
PG(i-13:0/i-18:0) + CDP-DG(i-22:0/a-21:0) => CL(i-13:0/i-18:0/i-22:0/a-21:0) + Cytidine monophosphate
PG(i-13:0/i-18:0) + CDP-DG(i-22:0/a-25:0) => CL(i-13:0/i-18:0/i-22:0/a-25:0) + Cytidine monophosphate
PG(i-13:0/i-18:0) + CDP-DG(i-22:0/i-12:0) => CL(i-13:0/i-18:0/i-22:0/i-12:0) + Cytidine monophosphate
PG(i-13:0/i-18:0) + CDP-DG(i-22:0/i-13:0) => CL(i-13:0/i-18:0/i-22:0/i-13:0) + Cytidine monophosphate
PG(i-13:0/i-18:0) + CDP-DG(i-22:0/i-14:0) => CL(i-13:0/i-18:0/i-22:0/i-14:0) + Cytidine monophosphate
PG(i-13:0/i-18:0) + CDP-DG(i-22:0/i-15:0) => CL(i-13:0/i-18:0/i-22:0/i-15:0) + Cytidine monophosphate
PG(i-13:0/i-18:0) + CDP-DG(i-22:0/i-16:0) => CL(i-13:0/i-18:0/i-22:0/i-16:0) + Cytidine monophosphate
PG(i-13:0/i-18:0) + CDP-DG(i-22:0/i-17:0) => CL(i-13:0/i-18:0/i-22:0/i-17:0) + Cytidine monophosphate
PG(i-13:0/i-18:0) + CDP-DG(i-22:0/i-18:0) => CL(i-13:0/i-18:0/i-22:0/i-18:0) + Cytidine monophosphate
PG(i-13:0/i-18:0) + CDP-DG(i-22:0/i-19:0) => CL(i-13:0/i-18:0/i-22:0/i-19:0) + Cytidine monophosphate
PG(i-13:0/i-18:0) + CDP-DG(i-22:0/i-20:0) => CL(i-13:0/i-18:0/i-22:0/i-20:0) + Cytidine monophosphate
PG(i-13:0/i-18:0) + CDP-DG(i-22:0/i-21:0) => CL(i-13:0/i-18:0/i-22:0/i-21:0) + Cytidine monophosphate
PG(i-13:0/i-18:0) + CDP-DG(i-22:0/i-22:0) => CL(i-13:0/i-18:0/i-22:0/i-22:0) + Cytidine monophosphate
PG(i-13:0/i-18:0) + CDP-DG(i-22:0/i-24:0) => CL(i-13:0/i-18:0/i-22:0/i-24:0) + Cytidine monophosphate
PG(i-13:0/i-18:0) + CDP-DG(i-24:0/18:2(9Z,11Z)) => CL(i-13:0/i-18:0/i-24:0/18:2(9Z,11Z)) + Cytidine monophosphate
PG(i-13:0/i-18:0) + CDP-DG(i-24:0/a-13:0) => CL(i-13:0/i-18:0/i-24:0/a-13:0) + Cytidine monophosphate
PG(i-13:0/i-18:0) + CDP-DG(i-24:0/a-15:0) => CL(i-13:0/i-18:0/i-24:0/a-15:0) + Cytidine monophosphate
PG(i-13:0/i-18:0) + CDP-DG(i-24:0/a-17:0) => CL(i-13:0/i-18:0/i-24:0/a-17:0) + Cytidine monophosphate
PG(i-13:0/i-18:0) + CDP-DG(i-24:0/a-21:0) => CL(i-13:0/i-18:0/i-24:0/a-21:0) + Cytidine monophosphate
PG(i-13:0/i-18:0) + CDP-DG(i-24:0/a-25:0) => CL(i-13:0/i-18:0/i-24:0/a-25:0) + Cytidine monophosphate
PG(i-13:0/i-18:0) + CDP-DG(i-24:0/i-12:0) => CL(i-13:0/i-18:0/i-24:0/i-12:0) + Cytidine monophosphate
PG(i-13:0/i-18:0) + CDP-DG(i-24:0/i-13:0) => CL(i-13:0/i-18:0/i-24:0/i-13:0) + Cytidine monophosphate
PG(i-13:0/i-18:0) + CDP-DG(i-24:0/i-14:0) => CL(i-13:0/i-18:0/i-24:0/i-14:0) + Cytidine monophosphate
PG(i-13:0/i-18:0) + CDP-DG(i-24:0/i-15:0) => CL(i-13:0/i-18:0/i-24:0/i-15:0) + Cytidine monophosphate
PG(i-13:0/i-18:0) + CDP-DG(i-24:0/i-16:0) => CL(i-13:0/i-18:0/i-24:0/i-16:0) + Cytidine monophosphate
PG(i-13:0/i-18:0) + CDP-DG(i-24:0/i-17:0) => CL(i-13:0/i-18:0/i-24:0/i-17:0) + Cytidine monophosphate
PG(i-13:0/i-18:0) + CDP-DG(i-24:0/i-18:0) => CL(i-13:0/i-18:0/i-24:0/i-18:0) + Cytidine monophosphate
PG(i-13:0/i-18:0) + CDP-DG(i-24:0/i-19:0) => CL(i-13:0/i-18:0/i-24:0/i-19:0) + Cytidine monophosphate
PG(i-13:0/i-18:0) + CDP-DG(i-24:0/i-20:0) => CL(i-13:0/i-18:0/i-24:0/i-20:0) + Cytidine monophosphate
PG(i-13:0/i-18:0) + CDP-DG(i-24:0/i-21:0) => CL(i-13:0/i-18:0/i-24:0/i-21:0) + Cytidine monophosphate
PG(i-13:0/i-18:0) + CDP-DG(i-24:0/i-22:0) => CL(i-13:0/i-18:0/i-24:0/i-22:0) + Cytidine monophosphate
PG(i-13:0/i-18:0) + CDP-DG(i-24:0/i-24:0) => CL(i-13:0/i-18:0/i-24:0/i-24:0) + Cytidine monophosphate
PG(i-13:0/i-19:0) + CDP-DG(18:2(9Z,11Z)/18:2(9Z,11Z)) => CL(i-13:0/i-19:0/18:2(9Z,11Z)/18:2(9Z,11Z)) + Cytidine monophosphate
PG(i-13:0/i-19:0) + CDP-DG(18:2(9Z,11Z)/a-13:0) => CL(i-13:0/i-19:0/18:2(9Z,11Z)/a-13:0) + Cytidine monophosphate
PG(i-13:0/i-19:0) + CDP-DG(18:2(9Z,11Z)/a-15:0) => CL(i-13:0/i-19:0/18:2(9Z,11Z)/a-15:0) + Cytidine monophosphate
PG(i-13:0/i-19:0) + CDP-DG(18:2(9Z,11Z)/a-17:0) => CL(i-13:0/i-19:0/18:2(9Z,11Z)/a-17:0) + Cytidine monophosphate
PG(i-13:0/i-19:0) + CDP-DG(18:2(9Z,11Z)/a-21:0) => CL(i-13:0/i-19:0/18:2(9Z,11Z)/a-21:0) + Cytidine monophosphate
PG(i-13:0/i-19:0) + CDP-DG(18:2(9Z,11Z)/a-25:0) => CL(i-13:0/i-19:0/18:2(9Z,11Z)/a-25:0) + Cytidine monophosphate
PG(i-13:0/i-19:0) + CDP-DG(18:2(9Z,11Z)/i-12:0) => CL(i-13:0/i-19:0/18:2(9Z,11Z)/i-12:0) + Cytidine monophosphate
PG(i-13:0/i-19:0) + CDP-DG(18:2(9Z,11Z)/i-13:0) => CL(i-13:0/i-19:0/18:2(9Z,11Z)/i-13:0) + Cytidine monophosphate
PG(i-13:0/i-19:0) + CDP-DG(18:2(9Z,11Z)/i-14:0) => CL(i-13:0/i-19:0/18:2(9Z,11Z)/i-14:0) + Cytidine monophosphate
PG(i-13:0/i-19:0) + CDP-DG(18:2(9Z,11Z)/i-15:0) => CL(i-13:0/i-19:0/18:2(9Z,11Z)/i-15:0) + Cytidine monophosphate
PG(i-13:0/i-19:0) + CDP-DG(18:2(9Z,11Z)/i-16:0) => CL(i-13:0/i-19:0/18:2(9Z,11Z)/i-16:0) + Cytidine monophosphate